Cardiolipin Biosynthesis CL(11:0/11:0/20:0/23:0) (PW184348)

Organism: Homo sapiens
Category: Metabolic

Summary
Cardiolipin (CL) is an important component of the inner mitochondrial membrane where it constitutes about 20% of the total lipid composition. It is essential for the optimal function of numerous enzymes that are involved in mitochondrial energy metabolism (Wikipedia). Cardiolipin biosynthesis occurs mainly in the mitochondria, but there also exists an alternative synthesis route for CDP-diacylglycerol that takes place in the endoplasmic reticulum. This second route may supplement this pathway. All membrane-localized enzymes are coloured dark green in the image. First, dihydroxyacetone phosphate (or glycerone phosphate) from glycolysis is used by the cytosolic enzyme glycerol-3-phosphate dehydrogenase [NAD(+)] to synthesize sn-glycerol 3-phosphate. Second, the mitochondrial outer membrane enzyme glycerol-3-phosphate acyltransferase esterifies an acyl-group to the sn-1 position of sn-glycerol 3-phosphate to form 1-acyl-sn-glycerol 3-phosphate (lysophosphatidic acid or LPA). Third, the enzyme 1-acyl-sn-glycerol-3-phosphate acyltransferase converts LPA into phosphatidic acid (PA or 1,2-diacyl-sn-glycerol 3-phosphate) by esterifying an acyl-group to the sn-2 position of the glycerol backbone. PA is then transferred to the inner mitochondrial membrane to continue cardiolipin synthesis. Fourth, magnesium-dependent phosphatidate cytidylyltransferase catalyzes the conversion of PA into CDP-diacylglycerol. Fifth, CDP-diacylglycerol--glycerol-3-phosphate 3-phosphatidyltransferase synthesizes phosphatidylglycerophosphate (PGP). Sixth, phosphatidylglycerophosphatase and protein-tyrosine phosphatase dephosphorylates PGP to form phosphatidylglycerol (PG). Last, cardiolipin synthase catalyzes the synthesis of cardiolipin by transferring a phosphatidyl group from a second CDP-diacylglycerol to PG. It requires a divalent metal cation cofactor.

References
PMID 16678169, PMID 21173190, PMID 22409430, PMID 16460752